Path2Models BMID000000140219: Vitamin B6 metabolism
Organism: Klebsiella pneumoniae subsp. pneumoniae NTUH-K2044
17 reactions and 11 genes.
The model assigns no subsystems; reactions are grouped by the KEGG pathway of their KEGG reaction, so a group may be only a fragment of its pathway. Arrows are two-way because the pipeline did not curate directions.

1. Pyridoxamine-5'-phosphate:oxygen oxidoreductase (deaminating), EC 1.4.3.5
   H2O + pyridoxamine 5'-phosphate(1-) + dioxygen ⇌ NH4(+) + pyridoxal 5'-phosphate + hydrogen peroxide  (intracellular)
   Genes: KP1_3048
   KEGG R00277

2. Pyridoxamine:oxygen oxidoreductase (deaminating), EC 1.4.3.5
   H2O + dioxygen + pyridoxaminium(1+) ⇌ NH4(+) + hydrogen peroxide + pyridoxal  (intracellular)
   Genes: KP1_3048
   KEGG R01710

3. ATP:pyridoxal 5'-phosphotransferase, EC 2.7.1.35
   H(+) + pyridoxal 5'-phosphate + ADP ⇌ ATP + pyridoxal  (intracellular)
   Genes: KP1_3046 or KP1_4014
   KEGG R00174

4. Pyridoxine:oxygen oxidoreductase (deaminating), EC 1.1.3.12, 1.4.3.5
   dioxygen + pyridoxine ⇌ hydrogen peroxide + pyridoxal  (intracellular)
   Genes: KP1_3048
   KEGG R01711

5. Pyridoxine:NADP+ 4-oxidoreductase, EC 1.1.1.65
   H(+) + pyridoxal + NADPH ⇌ pyridoxine + NADP(+)  (intracellular)
   Genes: KP1_3048
   KEGG R01708

6. ATP:pyridoxine 5'-phosphotransferase, EC 2.7.1.-, 2.7.1.35
   H(+) + pyridoxine 5'-phosphate(2-) + ADP ⇌ ATP + pyridoxine  (intracellular)
   Genes: KP1_3046 or KP1_4014
   KEGG R01909

7. pyridoxine-5'-phosphate phosphohydrolase, EC 3.1.3.74
   H2O + pyridoxine 5'-phosphate(2-) ⇌ pyridoxine + phosphate  (intracellular)
   Genes: KP1_3046 or KP1_4014
   KEGG R01911

8. pyridoxal-5'-phosphate phosphohydrolase, EC 3.1.3.74
   pyridoxal + phosphate ⇌ pyridoxal 5'-phosphate + H2O  (intracellular)
   Genes: KP1_3046 or KP1_4014
   KEGG R00173

9. Pyridoxine 5-phosphate:oxygen oxidoreductase, EC 1.4.3.5
   dioxygen + pyridoxine 5'-phosphate(2-) ⇌ pyridoxal 5'-phosphate + hydrogen peroxide  (intracellular)
   Genes: KP1_3048
   KEGG R00278

10. ATP:pyridoxal 5'-phosphotransferase, EC 2.7.1.35
   H(+) + pyridoxamine 5'-phosphate(1-) + ADP ⇌ ATP + pyridoxaminium(1+)  (intracellular)
   Genes: KP1_3046 or KP1_4014
   KEGG R02493

11. pyridoxamine-5'-phosphate phosphohydrolase, EC 3.1.3.74
   H2O + pyridoxamine 5'-phosphate(1-) ⇌ pyridoxaminium(1+) + phosphate  (intracellular)
   Genes: KP1_3046 or KP1_4014
   KEGG R02494

12. pyridoxine 5'-phosphate synthase, EC 2.6.99.2
   H(+) + 2 H2O + pyridoxine 5'-phosphate(2-) + phosphate ⇌ 3-ammonio-2-oxopropyl phosphate(1-) + 1-deoxy-D-xylulose 5-phosphate(2-)  (intracellular)
   Genes: KP1_4143
   KEGG R05838

13. O-Phospho-4-hydroxy-L-threonine phospho-lyase (adding water), EC 4.2.3.1
   H2O + 4-(phosphonooxy)-L-threonine ⇌ 4-hydroxy-L-threonine + phosphate  (intracellular)
   Genes: KP1_0823
   KEGG R05086

14. NAD-dependent threonine 4-phosphate dehydrogenase, EC 1.1.1.262
   2 H(+) + NADH(2-) + (2S)-2-amino-3-oxo-4-(phosphonatooxy)butanoate ⇌ 4-(phosphonooxy)-L-threonine + NAD(+)  (intracellular)
   Genes: KP1_0862 or KP1_2115 or KP1_2670
   KEGG R05681

15. 4-phospho-D-erythronate:NAD+ 2-oxidoreductase, EC 1.1.1.290
   H(+) + NADH(2-) + (R)-3-hydroxy-2-oxo-4-(phosphonatoooxy)butanoate ⇌ 4-O-phosphonato-D-erythronate(3-) + NAD(+)  (intracellular)
   Genes: KP1_3959
   KEGG R04210

16. D-erythrose 4-phosphate:NAD+ oxidoreductase, EC 1.2.1.72
   H2O + D-erythrose 4-phosphate(2-) + NAD(+) ⇌ 2 H(+) + NADH(2-) + 4-O-phosphonato-D-erythronate(3-)  (intracellular)
   Genes: KP1_4644
   KEGG R01825

17. O-Phospho-4-hydroxy-L-threonine:2-oxoglutarate aminotransferase, EC 2.6.1.52
   2-oxoglutarate + 4-(phosphonooxy)-L-threonine ⇌ (R)-3-hydroxy-2-oxo-4-(phosphonatoooxy)butanoate + L-glutamate  (intracellular)
   Genes: KP1_1906
   KEGG R05085

Genes: KP1_3048, KP1_3046, KP1_4014, KP1_0823, KP1_0862, KP1_2115, KP1_2670, KP1_1906, KP1_3959, KP1_4644, KP1_4143